Paracoccus_lumpedNitrification_completeMedia (Riemer1818/cattlelyst_models_2021): genome-scale metabolic model of Paracoccus denitrificans
File Paracoccus_lumpedNitrification_completeMedia.sbml in the GitHub repository Riemer1818/cattlelyst_models_2021.

The model has 1445 reactions, 1494 metabolites and 966 genes. Metabolites by compartment: cytosol_0 1421, extracellular_0 73.
The model file names no subsystems; reactions are grouped by the subsystem or pathway that their identifiers have in BiGG, VMH, KEGG or MetaCyc, so a group may be only a fragment of its pathway.

Subsystems (reactions, genes):
- Reactions with no subsystem: 373, 330
- Transport: 85, 125
- Exchange and demand reactions: 76, 0
- Purine metabolism: 68, 59
- Pyrimidine metabolism: 49, 46
- Glycine, serine and threonine metabolism: 31, 49
- Porphyrin and chlorophyll metabolism: 31, 23
- Arginine and proline metabolism: 26, 46
- Valine, leucine and isoleucine degradation: 24, 34
- Glycolysis / Gluconeogenesis: 23, 56
- Fatty acid biosynthesis: 22, 17
- Fatty acid elongation: 19, 17
- Histidine metabolism: 19, 40
- Phenylalanine, tyrosine and tryptophan biosynthesis: 19, 23
- Lipopolysaccharide biosynthesis: 18, 10
- Cysteine and methionine metabolism: 17, 22
- Glyoxylate and dicarboxylate metabolism: 17, 37
- Alanine, aspartate and glutamate metabolism: 16, 25
- Amino sugar and nucleotide sugar metabolism: 16, 19
- Nicotinate and nicotinamide metabolism: 16, 16
- Pentose phosphate pathway: 16, 20
- Folate biosynthesis: 13, 12
- Vitamin B6 metabolism: 13, 12
- Terpenoid backbone biosynthesis: 13, 8
- Pantothenate and CoA biosynthesis: 12, 11
- Citrate cycle (TCA cycle): 11, 14
- Pentose and glucuronate interconversions: 11, 12
- Glycerophospholipid metabolism: 11, 11
- One carbon pool by folate: 11, 13
- Ubiquinone and other terpenoid-quinone biosynthesis: 11, 15
- Pyruvate metabolism: 11, 19
- Fructose and mannose metabolism: 10, 10
- Biosynthesis of unsaturated fatty acids: 10, 1
- Inositol phosphate metabolism: 10, 8
- Benzoate degradation: 9, 18
- Propanoate metabolism: 9, 16
- Riboflavin metabolism: 9, 11
- Valine, leucine and isoleucine biosynthesis: 9, 8
- Lysine biosynthesis: 9, 7
- Lysine degradation: 9, 9
- Streptomycin biosynthesis: 8, 10
- Nitrogen metabolism: 8, 4
- Peptidoglycan biosynthesis: 7, 6
- beta-Alanine metabolism: 7, 27
- Primary bile acid biosynthesis: 7, 9
- Starch and sucrose metabolism: 7, 5
- Fatty Acid Degradation: 7, 24
- Naphthalene degradation: 7, 6
- Glutathione metabolism: 6, 14
- Galactose metabolism: 6, 11
- Phenylalanine metabolism: 6, 14
- Thiamine metabolism: 6, 5
- Tyrosine metabolism: 6, 12
- Anthocyanin biosynthesis: 6, 1
- Tryptophan metabolism: 5, 6
- Retinol metabolism: 5, 10
- Chlorocyclohexane and chlorobenzene degradation: 4, 3
- L-idonate degradation: 4, 3
- Ascorbate and aldarate metabolism: 4, 5
- Taurine and hypotaurine metabolism: 4, 7
- Geraniol degradation: 4, 7
- Carbon fixation in photosynthetic organisms: 4, 7
- D-Glutamine and D-glutamate metabolism: 4, 3
- Isoquinoline alkaloid biosynthesis: 4, 2
- Limonene and pinene degradation: 3, 2
- Methane metabolism: 3, 5
- Selenocompound metabolism: 3, 4
- alpha-Linolenic acid metabolism: 3, 6
- Cyanoamino acid metabolism: 3, 4
- Flavone and flavonol biosynthesis: 3, 2
- Aminobenzoate degradation: 3, 4
- D-Alanine metabolism: 3, 4
- Butanoate metabolism: 3, 13
- Polycyclic aromatic hydrocarbon degradation: 3, 2
- Chloroalkane and chloroalkene degradation: 3, 9
- Drug metabolism - cytochrome P450: 3, 5
- Biotin metabolism: 3, 3
- Toluene degradation: 3, 8
- Synthesis and degradation of ketone bodies: 3, 6
- Glycerolipid metabolism: 3, 23
- Caprolactam degradation: 2, 2
- glycerol-3-phosphate to cytochrome bo oxidase electron transfer: 2, 1
- Fluorobenzoate degradation: 2, 1
- Phosphonate and phosphinate metabolism: 2, 3
- Carbon fixation pathways in prokaryotes: 2, 7
- catechol degradation to beta-ketoadipate: 2, 2
- Ether lipid metabolism: 2, 1
- D-Arginine and D-ornithine metabolism: 2, 2
- superpathway of chorismate metabolism: 2, 2
- adenosylcobalamin biosynthesis II (aerobic): 2, 2
- Carotenoid biosynthesis: 2, 1
- Sulfur metabolism: 2, 2
- Zeatin biosynthesis: 2, 1
- long-chain fatty acid activation: 2, 9
- Drug metabolism - other enzymes: 2, 5
- Lipid A-core biosynthesis (E. coli K-12): 2, 0
- Biosynthesis of siderophore group nonribosomal peptides: 1, 1
- superpathway of purines degradation in plants: 1, 2
- homospermidine biosynthesis: 1, 1
- (aminomethyl)phosphonate degradation: 1, 1
- Tropane, piperidine and pyridine alkaloid biosynthesis: 1, 1
- anaerobic aromatic compound degradation (Thauera aromatica): 1, 1
- pyruvate fermentation to opines: 1, 1
- Flavonoid biosynthesis: 1, 2
- L-proline biosynthesis II (from arginine): 1, 1
- Tetracycline biosynthesis: 1, 1
- Sphingolipid metabolism: 1, 1
- Monoterpenoid biosynthesis: 1, 1
- fructan biosynthesis: 1, 1
- Steroid hormone biosynthesis: 1, 1
- citrate lyase activation: 1, 1
- Clavulanic acid biosynthesis: 1, 1
- acetyl-CoA fermentation to butanoate II: 1, 2
- succinoglycan biosynthesis: 1, 2
- Indole alkaloid biosynthesis: 1, 1
- superoxide radicals degradation: 1, 1
- choline-O-sulfate degradation: 1, 1
- rubber biosynthesis: 1, 1
- sophoraflavanone G biosynthesis: 1, 1
- formaldehyde oxidation II (glutathione-dependent): 1, 1
- Steroid biosynthesis: 1, 1
- heterolactic fermentation: 1, 1
- superpathway of phospholipid biosynthesis II (plants): 1, 1
- ATP biosynthesis: 1, 7
- Isoflavonoid biosynthesis: 1, 1
- L-carnitine degradation II: 1, 1
- superpathway of methylglyoxal degradation: 1, 1
- acetoin degradation: 1, 4
- aerobic respiration I (cytochrome c): 1, 6
- C5-Branched dibasic acid metabolism: 1, 4
- Metabolism of xenobiotics by cytochrome P450: 1, 5
- Glycosphingolipid biosynthesis - ganglio series: 1, 1
- pyruvate fermentation to hexanol (engineered): 1, 1
- L-lysine biosynthesis V: 1, 1
- L-valine degradation I: 1, 1
- Sesquiterpenoid and triterpenoid biosynthesis: 1, 1
- Atrazine degradation: 1, 3
- superpathway of cytosolic glycolysis (plants), pyruvate dehydrogenase and TCA cycle: 1, 3
- Styrene degradation: 1, 2
- Polyketide sugar unit biosynthesis: 1, 2
- L-cysteine degradation III: 1, 2
- pentose phosphate pathway (oxidative branch) I: 1, 1
- superpathway of (Kdo)2-lipid A biosynthesis: 1, 0

Biomass reaction GramNegativeBiomass auto biomass: 0.427934 L-Alanine + 0.246697 L-Arginine + 0.0214095 dCTP + RNA transcription + 0.179456 L-Serine + 0.352233 L-Valine + 0.00309647 Pyridoxal phosphate + 40.1102 ATP + 0.285438 L-Lysine + 0.0761465 L-Cysteine + 0.00309647 S-Adenosyl-L-methionine + 0.0792636 L-Histidine + 0.0250106 Bactoprenyl diphosphate + 0.00309647 Ca2+ + 0.127801 L-Methionine + 0.00309647 Heme + 0.010648 Diisoheptadecanoylphosphatidylethanolamine + 0.010648 Diisoheptadecanoylphosphatidylglycerol + 0.00309647 fe3 + 0.00309647 Putrescine + 0.00309647 Spermidine + 0.00309647 NADP + 0.00309647 Mg + 0.120677 L-Tyrosine + 0.211073 L-Threonine + 0.0841036 CTP + 0.00309647 Riboflavin + 0.010648 Stearoylcardiolipin (B. subtilis) + 0.00309647 Zn2+ + 0.200831 L-Aspartate + 0.0106263 dATP + 0.00309647 Tetrahydrofolate + 0.00309647 5-Methyltetrahydrofolate + 0.0106263 TTP + 0.00309647 ACP + 0.50987 Glycine + 0.241799 L-Isoleucine + 0.00309647 Siroheme + 0.0250106 Peptidoglycan polymer (n subunits) + 0.0472019 L-Tryptophan + 0.010648 phosphatidylethanolamine dioctadecanoyl + 0.375389 L-Leucine + 0.0250106 core oligosaccharide lipid A + 0.200831 L-Asparagine + 0.00309647 2-Demethylmenaquinone 8 + 0.010648 Phosphatidylglycerol dioctadecanoyl + 0.00309647 Mn2+ + 0.010648 Dianteisoheptadecanoylphosphatidylethanolamine + 0.219088 L-Glutamine + 0.010648 Anteisoheptadecanoylcardiolipin (B. subtilis) + 0.00309647 Sulfate + 0.00309647 Ubiquinone-8 + 0.00309647 FAD + 0.00309647 K+ + DNA replication + 0.010648 Isoheptadecanoylcardiolipin (B. subtilis) + 0.00309647 CoA + 0.00309647 Cu2+ + 0.00309647 Fe2+ + 35.5403 H2O + 0.154519 L-Phenylalanine + 0.00309647 GSH + 0.0214095 dGTP + 0.00309647 Calomide + 0.135407 GTP + 0.010648 Dianteisoheptadecanoylphosphatidylglycerol + 0.0908319 UTP + 0.00309647 Menaquinone 8 + 0.00309647 10-Formyltetrahydrofolate + 0.00309647 NAD + 0.219088 L-Glutamate + 0.00309647 Cl- + Protein biosynthesis + 0.00309647 Co2+ + 0.00309647 TPP + 0.184355 L-Proline => 0.00309647 Cobinamide + 0.00309647 Dimethylbenzimidazole + 40 H+ + 0.0250106 Peptidoglycan polymer (n-1 subunits) + 0.48459 PPi + 40 ADP + 0.00309647 apo-ACP + Biomass + 39.9969 Phosphate